Escherichia_29 (cgj-tang/MAMBO_MCMC_run): Transport (part 1 of 2)
Organism: Escherichia coli MS 115-1
186 reactions and 274 genes.
The model file names no subsystems; reactions are grouped by the subsystem or pathway that their identifiers have in BiGG, VMH, KEGG or MetaCyc, so a group may be only a fragment of its pathway.

- H+ [extracellular_0] + Adenosine [extracellular_0] ⇌ H+ [cytosol_0] + Adenosine [cytosol_0]. ADNt2r, encoded by fig|749537.3.peg.4689.
- H+ [extracellular_0] + Fumarate [extracellular_0] ⇌ H+ [cytosol_0] + Fumarate [cytosol_0]. Transport of dicarboxylates extracellular (EC 2.A.56.-.-), encoded by fig|749537.3.peg.4037.
- 2 H+ [extracellular_0] + Fumarate [extracellular_0] ⇌ 2 H+ [cytosol_0] + Fumarate [cytosol_0]. Fumarate transport via proton symport (2 H), encoded by (fig|749537.3.peg.578) or (fig|749537.3.peg.577).
- H+ [extracellular_0] + Nitrite [extracellular_0] ⇌ H+ [cytosol_0] + Nitrite [cytosol_0]. nitrite transport in via proton symport reversible, encoded by fig|749537.3.peg.2044.
- 2 H+ [cytosol_0] + Nitrate [cytosol_0] + Menaquinol 8 [cytosol_0] ⇌ H2O [cytosol_0] + 2 H+ [extracellular_0] + Nitrite [cytosol_0] + Menaquinone 8 [cytosol_0]. Nitrate reductase (Menaquinol-8), encoded by (fig|749537.3.peg.2949) or (((fig|749537.3.peg.2780) or (fig|749537.3.peg.2510)) and ((fig|749537.3.peg.2781) or (fig|749537.3.peg.2509)) and ((fig|749537.3.peg.2512) or (fig|749537.3.peg.2778)) and ((fig|749537.3.peg.2511) or (fig|749537.3.peg.2779))) or (fig|749537.3.peg.2494).
- 2 H+ [cytosol_0] + H2 [cytosol_0] + Menaquinone 8 [cytosol_0] → 2 H+ [extracellular_0] + Menaquinol 8 [cytosol_0]. Hydrogenase (menaquinone8: 2 protons) (EC 1.18.99.1), encoded by ((fig|749537.3.peg.718) or (fig|749537.3.peg.4451)) and ((fig|749537.3.peg.721) or (fig|749537.3.peg.4449)).
- 0.5 O2 [cytosol_0] + 2 H+ [cytosol_0] + Menaquinol 8 [cytosol_0] → H2O [cytosol_0] + 2 H+ [extracellular_0] + Menaquinone 8 [cytosol_0]. cytochrome oxidase bd (menaquinol-8: 2 protons), encoded by (fig|749537.3.peg.1877) or ((fig|749537.3.peg.4444) or (fig|749537.3.peg.2076) or (fig|749537.3.peg.2077) or (fig|749537.3.peg.4443)) or (fig|749537.3.peg.1879) or ((fig|749537.3.peg.2078) or (fig|749537.3.peg.4442)) or (fig|749537.3.peg.2062) or (fig|749537.3.peg.1880) or (fig|749537.3.peg.1878).
- 2 H+ [cytosol_0] + H2 [cytosol_0] + Ubiquinone-8 [cytosol_0] → 2 H+ [extracellular_0] + Ubiquinol-8 [cytosol_0]. hydrogenase (ubiquinone-8: 2 protons) (EC 1.18.99.1), encoded by (((fig|749537.3.peg.718) or (fig|749537.3.peg.4451)) and ((fig|749537.3.peg.721) or (fig|749537.3.peg.4449))) or ((fig|749537.3.peg.4448) and (fig|749537.3.peg.2822) and ((fig|749537.3.peg.4782) or (fig|749537.3.peg.2823)) and (fig|749537.3.peg.2827) and (fig|749537.3.peg.2828) and (fig|749537.3.peg.2827) and (fig|749537.3.peg.2824) and ((fig|749537.3.peg.2077) or (fig|749537.3.peg.2076) or (fig|749537.3.peg.4444) or (fig|749537.3.peg.4443)) and (fig|749537.3.peg.2827) and (fig|749537.3.peg.2825)).
- H2O [cytosol_0] + ATP [cytosol_0] + Galactose [extracellular_0] → ADP [cytosol_0] + Phosphate [cytosol_0] + H+ [cytosol_0] + Galactose [cytosol_0]. D galactose transport via ABC system, encoded by ((fig|749537.3.peg.2429) or (fig|749537.3.peg.2430)) and (fig|749537.3.peg.2432) and (fig|749537.3.peg.2431).
- H+ [extracellular_0] + Galactose [extracellular_0] ⇌ H+ [cytosol_0] + Galactose [cytosol_0]. D-galactose transport in via proton symport, encoded by fig|749537.3.peg.4665.
- H2O [cytosol_0] + ATP [cytosol_0] + L-methionine R-oxide [extracellular_0] → ADP [cytosol_0] + Phosphate [cytosol_0] + H+ [cytosol_0] + L-methionine R-oxide [cytosol_0]. L-methionine R-oxide transport via ABC system, encoded by ((fig|749537.3.peg.3601) or (fig|749537.3.peg.1276)) and unknown gene and (fig|749537.3.peg.3600).
- H2O [cytosol_0] + ATP [cytosol_0] + Pb [cytosol_0] → ADP [cytosol_0] + Phosphate [cytosol_0] + H+ [cytosol_0] + Pb [extracellular_0]. Lead (Pb+2) ABC transporter, encoded by (fig|749537.3.peg.102) or (fig|749537.3.peg.986) or (fig|749537.3.peg.3407).
- H2O [cytosol_0] + ATP [cytosol_0] + Xylose [extracellular_0] → ADP [cytosol_0] + Phosphate [cytosol_0] + H+ [cytosol_0] + Xylose [cytosol_0]. D xylose transport via ABC system, encoded by (fig|749537.3.peg.3903) and (fig|749537.3.peg.3901) and (fig|749537.3.peg.3902).
- H+ [extracellular_0] + Xylose [extracellular_0] ⇌ H+ [cytosol_0] + Xylose [cytosol_0]. D-xylose transport in via proton symport, encoded by unknown gene and (fig|749537.3.peg.1101).
- Glycine [extracellular_0] + H+ [extracellular_0] ⇌ Glycine [cytosol_0] + H+ [cytosol_0]. glycine transport in/out via proton symport (EC 2.A.3.1.-), encoded by (fig|749537.3.peg.2009) or ((fig|749537.3.peg.3095) or (fig|749537.3.peg.1797)).
- H2O [cytosol_0] + ATP [cytosol_0] + L-alanylglycine [extracellular_0] → ADP [cytosol_0] + Phosphate [cytosol_0] + H+ [cytosol_0] + L-alanylglycine [cytosol_0]. oligopeptide transporting ATPase (EC 3.6.3.23, 3.A.1.5.-), encoded by (fig|749537.3.peg.3281) or (fig|749537.3.peg.3283) or (fig|749537.3.peg.3282) or (fig|749537.3.peg.3875) or (fig|749537.3.peg.3285).
- H+ [extracellular_0] + Deoxyuridine [extracellular_0] ⇌ H+ [cytosol_0] + Deoxyuridine [cytosol_0]. deoxyuridine transport in via proton symport, encoded by fig|749537.3.peg.4689.
- H2O [cytosol_0] + ATP [cytosol_0] + ala-L-Thr-L [extracellular_0] → ADP [cytosol_0] + Phosphate [cytosol_0] + H+ [cytosol_0] + ala-L-Thr-L [cytosol_0]. Dipeptide transport via ABC system (ala-thr) (EC 3.A.1.5.-), encoded by (fig|749537.3.peg.3281) or (fig|749537.3.peg.3283) or (fig|749537.3.peg.3282) or (fig|749537.3.peg.3875) or (fig|749537.3.peg.3285).
- PPi [cytosol_0] + H+ [cytosol_0] → PPi [extracellular_0] + H+ [extracellular_0]. phosphate ABC transporter permease protein, encoded by (fig|749537.3.peg.418) or (fig|749537.3.peg.728).
- H+ [extracellular_0] + Putrescine [extracellular_0] → H+ [cytosol_0] + Putrescine [cytosol_0]. Transport of putrescine extracellular, encoded by fig|749537.3.peg.3939.
- Ornithine [cytosol_0] + Putrescine [extracellular_0] ⇌ Ornithine [extracellular_0] + Putrescine [cytosol_0]. putrescine/ornithine antiporter, encoded by fig|749537.3.peg.3939.
- L-Arginine [extracellular_0] + Ornithine [cytosol_0] ⇌ L-Arginine [cytosol_0] + Ornithine [extracellular_0]. arginine/ornithine antiporter, encoded by (fig|749537.3.peg.2381) or (fig|749537.3.peg.2380).
- H2O [cytosol_0] + ATP [cytosol_0] + ala-L-glu-L [extracellular_0] → ADP [cytosol_0] + Phosphate [cytosol_0] + H+ [cytosol_0] + ala-L-glu-L [cytosol_0]. Dipeptide transport via ABC system (ala-glu) (EC 3.A.1.5.-), encoded by (fig|749537.3.peg.3281) or (fig|749537.3.peg.3283) or (fig|749537.3.peg.3282) or (fig|749537.3.peg.3875) or (fig|749537.3.peg.3285).
- Phosphoenolpyruvate [cytosol_0] + Salicin [extracellular_0] ⇌ Pyruvate [cytosol_0] + Salicin-6P [cytosol_0]. salicin transport via PEP:Pyr PTS, encoded by (fig|749537.3.peg.287) and (fig|749537.3.peg.287) and ((fig|749537.3.peg.4187) or (fig|749537.3.peg.812) or (fig|749537.3.peg.4718)) and (fig|749537.3.peg.287) and unknown gene.
- Phosphoenolpyruvate [cytosol_0] + GLUM [extracellular_0] ⇌ Pyruvate [cytosol_0] + D-Glucosamine phosphate [cytosol_0]. D-glucosamine transport via PEP:Pyr PTS, encoded by ((fig|749537.3.peg.4718) or (fig|749537.3.peg.812) or (fig|749537.3.peg.4187)) and unknown gene.
- Phosphoenolpyruvate [cytosol_0] + D-Fructose [extracellular_0] ⇌ Pyruvate [cytosol_0] + D-fructose-1-phosphate [cytosol_0]. D-fructose transport via PEP:Pyr PTS, encoded by ((fig|749537.3.peg.4718) or (fig|749537.3.peg.4187) or (fig|749537.3.peg.812)) and unknown gene and ((fig|749537.3.peg.2705) or (fig|749537.3.peg.2454)) and ((fig|749537.3.peg.2704) or (fig|749537.3.peg.2452) or (fig|749537.3.peg.811)) and ((fig|749537.3.peg.2704) or (fig|749537.3.peg.2452)).
- Phosphoenolpyruvate [cytosol_0] + D-Mannitol [extracellular_0] ⇌ Pyruvate [cytosol_0] + D-mannitol-1-phosphate [cytosol_0]. mannitol transport via PEP:Pyr PTS, encoded by (fig|749537.3.peg.3592) and (fig|749537.3.peg.3592) and (fig|749537.3.peg.3592) and ((fig|749537.3.peg.4187) or (fig|749537.3.peg.812) or (fig|749537.3.peg.4718)) and unknown gene.
- Phosphoenolpyruvate [cytosol_0] + Maltose [extracellular_0] ⇌ Pyruvate [cytosol_0] + maltose-6-phosphate [cytosol_0]. maltose transport via PEP:Pyr PTS, encoded by ((fig|749537.3.peg.289) or (fig|749537.3.peg.3293) or (fig|749537.3.peg.1095)) or (((fig|749537.3.peg.1252) or (fig|749537.3.peg.4702)) and ((fig|749537.3.peg.1252) or (fig|749537.3.peg.4702)) and ((fig|749537.3.peg.4718) or (fig|749537.3.peg.4187) or (fig|749537.3.peg.812)) and unknown gene).
- Phosphoenolpyruvate [cytosol_0] + Sucrose [extracellular_0] ⇌ Pyruvate [cytosol_0] + 6-Phosphosucrose [cytosol_0]. sucrose transport via PEP:Pyr PTS, encoded by unknown gene and ((fig|749537.3.peg.4730) or (fig|749537.3.peg.3294)) and ((fig|749537.3.peg.4718) or (fig|749537.3.peg.4187) or (fig|749537.3.peg.812)) and ((fig|749537.3.peg.4730) or (fig|749537.3.peg.3294)).
- Phosphoenolpyruvate [cytosol_0] + Dulcose [extracellular_0] ⇌ Pyruvate [cytosol_0] + Galactitol 1-phosphate [cytosol_0]. Galactitol transport via PEP:Pyr PTS, encoded by (fig|749537.3.peg.878) and ((fig|749537.3.peg.4187) or (fig|749537.3.peg.812) or (fig|749537.3.peg.4718)) and unknown gene and (fig|749537.3.peg.877) and (fig|749537.3.peg.876).
- Phosphoenolpyruvate [cytosol_0] + N-Acetyl-D-glucosamine [extracellular_0] ⇌ Pyruvate [cytosol_0] + N-Acetyl-D-glucosamine 6-phosphate [cytosol_0]. N-Acetyl-D-glucosamine transport via PEP:Pyr PTS, encoded by ((fig|749537.3.peg.812) or (fig|749537.3.peg.4187) or (fig|749537.3.peg.4718)) and (fig|749537.3.peg.3982) and unknown gene and (fig|749537.3.peg.3982).
- Phosphoenolpyruvate [cytosol_0] + Ursin [extracellular_0] ⇌ Pyruvate [cytosol_0] + Arbutin-6P [cytosol_0]. arbutin transport via PEP:Pyr PTS, encoded by unknown gene and (fig|749537.3.peg.287) and (fig|749537.3.peg.287) and (fig|749537.3.peg.287) and ((fig|749537.3.peg.4187) or (fig|749537.3.peg.812) or (fig|749537.3.peg.4718)).
- Phosphoenolpyruvate [cytosol_0] + Sorbitol [extracellular_0] ⇌ Pyruvate [cytosol_0] + Sorbitol 6-phosphate [cytosol_0]. D-sorbitol transport via PEP:Pyr PTS, encoded by (fig|749537.3.peg.2849) and (fig|749537.3.peg.2848) and unknown gene and (fig|749537.3.peg.2850) and ((fig|749537.3.peg.812) or (fig|749537.3.peg.4187) or (fig|749537.3.peg.4718)).
- Phosphoenolpyruvate [cytosol_0] + D-Mannose [extracellular_0] ⇌ Pyruvate [cytosol_0] + D-mannose-6-phosphate [cytosol_0]. D-mannose transport via PEP:Pyr PTS, encoded by (fig|749537.3.peg.1360) or ((fig|749537.3.peg.1361) and (fig|749537.3.peg.1362) and ((fig|749537.3.peg.812) or (fig|749537.3.peg.4187) or (fig|749537.3.peg.4718)) and (fig|749537.3.peg.1362) and unknown gene).
- D-Glucose [extracellular_0] + Phosphoenolpyruvate [cytosol_0] ⇌ Pyruvate [cytosol_0] + D-glucose-6-phosphate [cytosol_0]. D glucose transport via PEP Pyr PTS, encoded by (((fig|749537.3.peg.2361) or (fig|749537.3.peg.4257)) and (fig|749537.3.peg.4719) and ((fig|749537.3.peg.4257) or (fig|749537.3.peg.2361))) or (unknown gene and ((fig|749537.3.peg.4257) or (fig|749537.3.peg.2361)) and ((fig|749537.3.peg.4187) or (fig|749537.3.peg.812) or (fig|749537.3.peg.4718)) and (fig|749537.3.peg.4719) and ((fig|749537.3.peg.4257) or (fig|749537.3.peg.2361))) or (((fig|749537.3.peg.1252) or (fig|749537.3.peg.4702)) and ((fig|749537.3.peg.1252) or (fig|749537.3.peg.4702))).
- Phosphoenolpyruvate [cytosol_0] + TRHL [extracellular_0] ⇌ Pyruvate [cytosol_0] + Trehalose 6-phosphate [cytosol_0]. trehalose transport via PEP:Pyr PTS, encoded by (fig|749537.3.peg.455) and (fig|749537.3.peg.455) and unknown gene and ((fig|749537.3.peg.4718) or (fig|749537.3.peg.4187) or (fig|749537.3.peg.812)).
- 2 Phosphate [cytosol_0] + D-glucose-6-phosphate [extracellular_0] ⇌ 2 Phosphate [extracellular_0] + D-glucose-6-phosphate [cytosol_0]. Glucose-6-phosphate transport via phosphate antiport, encoded by fig|749537.3.peg.1269.
- 2 Phosphate [cytosol_0] + D-mannose-6-phosphate [extracellular_0] ⇌ 2 Phosphate [extracellular_0] + D-mannose-6-phosphate [cytosol_0]. Mannose-6-phosphate transport via phosphate antiport, encoded by fig|749537.3.peg.1269.
- H+ [extracellular_0] + L-Threonine [extracellular_0] ⇌ H+ [cytosol_0] + L-Threonine [cytosol_0]. THRt2, encoded by fig|749537.3.peg.516.
- H2O [cytosol_0] + ATP [cytosol_0] + Cd2+ [cytosol_0] → ADP [cytosol_0] + Phosphate [cytosol_0] + H+ [cytosol_0] + Cd2+ [extracellular_0]. Cadmium translocating P type ATPase (EC 3.6.3.3, 3.6.3.46, 3.A.3.-.-), encoded by (fig|749537.3.peg.3407) or (fig|749537.3.peg.986) or (fig|749537.3.peg.102).
- H2O [cytosol_0] + ATP [cytosol_0] + Cbl [extracellular_0] → ADP [cytosol_0] + Phosphate [cytosol_0] + H+ [cytosol_0] + Cbl [cytosol_0]. Cob(1)alamin transport via ABC system (EC 3.6.3.33), encoded by (fig|749537.3.peg.793) and (fig|749537.3.peg.1484) and (fig|749537.3.peg.3262) and (fig|749537.3.peg.1482).
- L-Lysine [extracellular_0] + H+ [extracellular_0] + Cadaverine [cytosol_0] ⇌ L-Lysine [cytosol_0] + H+ [cytosol_0] + Cadaverine [extracellular_0]. Lysine/Cadaverine antiporter, encoded by fig|749537.3.peg.4272.
- L-Lysine [extracellular_0] + H+ [extracellular_0] ⇌ L-Lysine [cytosol_0] + H+ [cytosol_0]. L-lysine reversible transport via proton symport, encoded by fig|749537.3.peg.2441.
- H+ [extracellular_0] + Inosine [extracellular_0] ⇌ H+ [cytosol_0] + Inosine [cytosol_0]. INSt2r, encoded by fig|749537.3.peg.4689.
- H2O [cytosol_0] + ATP [cytosol_0] + Glycerol-3-phosphate [extracellular_0] → ADP [cytosol_0] + Phosphate [cytosol_0] + H+ [cytosol_0] + Glycerol-3-phosphate [cytosol_0]. ATP phosphohydrolase glycerol 3 phosphate importing (EC 3.6.3.20, 7.6.2.j), encoded by (fig|749537.3.peg.1008) or (fig|749537.3.peg.1005) or (fig|749537.3.peg.1007) or (fig|749537.3.peg.1006).
- H+ [extracellular_0] + Glycerol-3-phosphate [extracellular_0] ⇌ H+ [cytosol_0] + Glycerol-3-phosphate [cytosol_0]. glycerol-3-phosphate transport in via proton symport, encoded by fig|749537.3.peg.2263.
- H2O [cytosol_0] → H2O [extracellular_0]. H2Ot5, encoded by unknown gene.
- L-Glutamate [extracellular_0] + Na+ [extracellular_0] ⇌ L-Glutamate [cytosol_0] + Na+ [cytosol_0]. Naglutamate symport, encoded by fig|749537.3.peg.3302.
- L-Glutamate [extracellular_0] + GABA [cytosol_0] ⇌ L-Glutamate [cytosol_0] + GABA [extracellular_0]. 4-aminobutyrate/glutamate antiport, encoded by fig|749537.3.peg.938.
- L-Glutamate [extracellular_0] + H+ [extracellular_0] ⇌ L-Glutamate [cytosol_0] + H+ [cytosol_0]. GLUt2, encoded by fig|749537.3.peg.770.
- H+ [extracellular_0] + GABA [extracellular_0] ⇌ H+ [cytosol_0] + GABA [cytosol_0]. Proline specific permease, encoded by fig|749537.3.peg.636.
- H+ [extracellular_0] + Cytidine [extracellular_0] ⇌ H+ [cytosol_0] + Cytidine [cytosol_0]. Transport of cytidine extracellular, encoded by fig|749537.3.peg.4689.
- Ca2+ [cytosol_0] + H+ [extracellular_0] ⇌ Ca2+ [extracellular_0] + H+ [cytosol_0]. calcium transport in/out via proton antiporter (EC 2.A.19.-.-), encoded by fig|749537.3.peg.2786.
- NADH [cytosol_0] + NADP [cytosol_0] + 2 H+ [extracellular_0] ⇌ NAD [cytosol_0] + NADPH [cytosol_0] + 2 H+ [cytosol_0]. NAD(P) transhydrogenase (EC 1.6.1.1), encoded by ((fig|749537.3.peg.2383) and (fig|749537.3.peg.2384)) or (fig|749537.3.peg.798).
- H2O [cytosol_0] + ATP [cytosol_0] + L-Leucine [extracellular_0] → ADP [cytosol_0] + Phosphate [cytosol_0] + H+ [cytosol_0] + L-Leucine [cytosol_0]. nonpolar amino acid transporting ATPase (EC 3.6.3.22), encoded by (fig|749537.3.peg.1003) or (fig|749537.3.peg.995) or (fig|749537.3.peg.1001) or (fig|749537.3.peg.1002) or (fig|749537.3.peg.1000) or (fig|749537.3.peg.999).
- H+ [extracellular_0] + L-Leucine [extracellular_0] ⇌ H+ [cytosol_0] + L-Leucine [cytosol_0]. Branched chain amino acid:H+ symporter (Leucine), encoded by fig|749537.3.peg.1909.
- H+ [extracellular_0] + Thymidine [extracellular_0] ⇌ H+ [cytosol_0] + Thymidine [cytosol_0]. Transport of thymidine extracellular, encoded by fig|749537.3.peg.4689.
- H2O [cytosol_0] + ATP [cytosol_0] + Cys-Gly [extracellular_0] → ADP [cytosol_0] + Phosphate [cytosol_0] + H+ [cytosol_0] + Cys-Gly [cytosol_0]. oligopeptide transporting ATPase (EC 3.6.3.23, 3.A.1.5.-), encoded by (fig|749537.3.peg.3281) or (fig|749537.3.peg.3283) or (fig|749537.3.peg.3282) or (fig|749537.3.peg.3875) or (fig|749537.3.peg.3285).
- H+ [extracellular_0] + GLCN [extracellular_0] ⇌ H+ [cytosol_0] + GLCN [cytosol_0]. D gluconate transport via proton symport reversible, encoded by fig|749537.3.peg.2870.
- NH3 [extracellular_0] ⇌ NH3 [cytosol_0]. Ammonia transport via diffusion, encoded by fig|749537.3.peg.1855.
- H2O [cytosol_0] + ATP [cytosol_0] + Fe2+ [extracellular_0] → ADP [cytosol_0] + Phosphate [cytosol_0] + H+ [cytosol_0] + Fe2+ [cytosol_0]. iron (II) transport via ABC system, encoded by fig|749537.3.peg.2877.
- Nicotinamide ribonucleotide [extracellular_0] ⇌ Nicotinamide ribonucleotide [cytosol_0]. NMN permease, encoded by fig|749537.3.peg.3440.
- H2O [cytosol_0] + ATP [cytosol_0] + Gly-Met [extracellular_0] → ADP [cytosol_0] + Phosphate [cytosol_0] + H+ [cytosol_0] + Gly-Met [cytosol_0]. oligopeptide transporting ATPase (EC 3.6.3.23, 3.A.1.5.-), encoded by (fig|749537.3.peg.3281) or (fig|749537.3.peg.3283) or (fig|749537.3.peg.3282) or (fig|749537.3.peg.3875) or (fig|749537.3.peg.3285).
- H2O [cytosol_0] + ATP [cytosol_0] + Phosphate [extracellular_0] ⇌ ADP [cytosol_0] + 2 Phosphate [cytosol_0] + H+ [cytosol_0]. phosphate transporting ATPase (EC 3.6.3.27, 3.A.1.7.-, 7.3.2.1), encoded by (fig|749537.3.peg.282) and ((fig|749537.3.peg.280) or (fig|749537.3.peg.1030)) and (fig|749537.3.peg.283) and (fig|749537.3.peg.281).
- H2O [cytosol_0] + ATP [cytosol_0] + L-Methionine [extracellular_0] → ADP [cytosol_0] + Phosphate [cytosol_0] + L-Methionine [cytosol_0] + H+ [cytosol_0]. nonpolar amino acid transporting ATPase (EC 3.6.3.22), encoded by (fig|749537.3.peg.3600) and ((fig|749537.3.peg.3601) or (fig|749537.3.peg.1276)) and unknown gene.
- 0.5 O2 [cytosol_0] + 2.5 H+ [cytosol_0] + Ubiquinol-8 [cytosol_0] → H2O [cytosol_0] + 2.5 H+ [extracellular_0] + Ubiquinone-8 [cytosol_0]. cytochrome oxidase bo3 (ubiquinol-8: 2.5 protons), encoded by (fig|749537.3.peg.1877) or (fig|749537.3.peg.1879) or (fig|749537.3.peg.1880) or (fig|749537.3.peg.1878) or (((fig|749537.3.peg.4444) or (fig|749537.3.peg.2076) or (fig|749537.3.peg.2077) or (fig|749537.3.peg.4443)) and ((fig|749537.3.peg.2078) or (fig|749537.3.peg.4442))) or unknown genes and (fig|749537.3.peg.2062)) or (unknown gene and (fig|749537.3.peg.4348) and unknown genes and (fig|749537.3.peg.4347) and unknown gene).
- H+ [extracellular_0] + Deoxyadenosine [extracellular_0] ⇌ H+ [cytosol_0] + Deoxyadenosine [cytosol_0]. Transport of deoxyadenosine extracellular, encoded by unknown gene and (fig|749537.3.peg.4689).
- H2O [cytosol_0] + ATP [cytosol_0] + Zn2+ [extracellular_0] → ADP [cytosol_0] + Phosphate [cytosol_0] + Zn2+ [cytosol_0] + H+ [cytosol_0]. zinc transport via ABC system (EC 3.A.1.15.-, 7.2.2.s), encoded by (fig|749537.3.peg.1319) and unknown genes.
- fe3 [extracellular_0] → fe3 [cytosol_0]. FE3t4, encoded by (fig|749537.3.peg.4327) and (fig|749537.3.peg.4326).
- H+ [extracellular_0] + Uridine [extracellular_0] ⇌ H+ [cytosol_0] + Uridine [cytosol_0]. Uridine permease, encoded by fig|749537.3.peg.4689.
- H+ [extracellular_0] + Palmitate [extracellular_0] ⇌ H+ [cytosol_0] + Palmitate [cytosol_0]. Hexadecanoate transport via proton symport, encoded by fig|749537.3.peg.2156.
- H2O [cytosol_0] + ATP [cytosol_0] + L-Histidine [extracellular_0] → ADP [cytosol_0] + Phosphate [cytosol_0] + H+ [cytosol_0] + L-Histidine [cytosol_0]. ATP phosphohydrolase polar amino acid importing (EC 3.6.3.21), encoded by (fig|749537.3.peg.2191) or (fig|749537.3.peg.2192) or ((fig|749537.3.peg.2194) or (fig|749537.3.peg.2412)) or (fig|749537.3.peg.2193).
- H2O [cytosol_0] + ATP [cytosol_0] + ala-L-asp-L [extracellular_0] → ADP [cytosol_0] + Phosphate [cytosol_0] + H+ [cytosol_0] + ala-L-asp-L [cytosol_0]. oligopeptide transporting ATPase (EC 3.6.3.23, 3.A.1.5.-), encoded by (fig|749537.3.peg.3281) or (fig|749537.3.peg.3283) or (fig|749537.3.peg.3282) or (fig|749537.3.peg.3875) or (fig|749537.3.peg.3285).
- H+ [extracellular_0] + Deoxycytidine [extracellular_0] ⇌ H+ [cytosol_0] + Deoxycytidine [cytosol_0]. Transport of deoxycytidine extracellular, encoded by fig|749537.3.peg.4689.
- H+ [extracellular_0] + L-Isoleucine [extracellular_0] ⇌ H+ [cytosol_0] + L-Isoleucine [cytosol_0]. Branched chain amino acid:H+ symporter (Isoleucine), encoded by fig|749537.3.peg.1909.
- H+ [extracellular_0] + Melibiose [extracellular_0] ⇌ H+ [cytosol_0] + Melibiose [cytosol_0]. melibiose transport in via symport, encoded by fig|749537.3.peg.4287.
- H2O [cytosol_0] + ATP [cytosol_0] + Taurine [extracellular_0] → ADP [cytosol_0] + Phosphate [cytosol_0] + H+ [cytosol_0] + Taurine [cytosol_0]. ATP phosphohydrolase taurine importing (EC 3.6.3.36, 3.A.1.17.-), encoded by (fig|749537.3.peg.49) or (fig|749537.3.peg.48) or (fig|749537.3.peg.50).
- H+ [extracellular_0] + 2-keto-3-deoxygluconate [extracellular_0] ⇌ H+ [cytosol_0] + 2-keto-3-deoxygluconate [cytosol_0]. 2-dehydro-3-deoxy-D-gluconate transport via proton symport, reversible, encoded by fig|749537.3.peg.2716.
- H2O [cytosol_0] + ATP [cytosol_0] + Gly-Phe [extracellular_0] → ADP [cytosol_0] + Phosphate [cytosol_0] + H+ [cytosol_0] + Gly-Phe [cytosol_0]. Gly-Phe ABC transporters (EC 3.A.1.5.-), encoded by (fig|749537.3.peg.3281) or (fig|749537.3.peg.3283) or (fig|749537.3.peg.3282) or (fig|749537.3.peg.3875) or (fig|749537.3.peg.3285).
- H+ [extracellular_0] + D-Serine [extracellular_0] ⇌ H+ [cytosol_0] + D-Serine [cytosol_0]. D serine transport via proton symport (EC 2.A.3.1.-), encoded by fig|749537.3.peg.2009.
- H2O [cytosol_0] + ATP [cytosol_0] + Spermidine [extracellular_0] → ADP [cytosol_0] + Phosphate [cytosol_0] + H+ [cytosol_0] + Spermidine [cytosol_0]. spermidine transport via ABC system (EC 3.6.3.31), encoded by unknown gene and (fig|749537.3.peg.4379) and unknown gene and (fig|749537.3.peg.4380) and unknown genes and (fig|749537.3.peg.4378).
- L-Serine [extracellular_0] + H+ [extracellular_0] ⇌ L-Serine [cytosol_0] + H+ [cytosol_0]. SERt2 (EC 2.A.42.-.-), encoded by (fig|749537.3.peg.2009) or ((fig|749537.3.peg.3869) or (fig|749537.3.peg.3809) or (fig|749537.3.peg.521)).
- PAN [extracellular_0] + Na+ [extracellular_0] ⇌ PAN [cytosol_0] + Na+ [cytosol_0]. Pantothenate sodium symporter, encoded by fig|749537.3.peg.1189.
- H2O [cytosol_0] + ATP [cytosol_0] + Ferrichrome [extracellular_0] → ADP [cytosol_0] + Phosphate [cytosol_0] + H+ [cytosol_0] + Ferrichrome [cytosol_0]. ferrichrome transport via ABC system, encoded by (fig|749537.3.peg.3257) and unknown gene and (fig|749537.3.peg.3255) and (fig|749537.3.peg.3256).
- H2O [cytosol_0] + ATP [cytosol_0] + D-Methionine [extracellular_0] → ADP [cytosol_0] + Phosphate [cytosol_0] + H+ [cytosol_0] + D-Methionine [cytosol_0]. D methionine transport via ABC system (EC 7.4.2.j), encoded by ((fig|749537.3.peg.3601) or (fig|749537.3.peg.1276)) and unknown gene and (fig|749537.3.peg.3600).
- L-Aspartate [extracellular_0] + H+ [extracellular_0] ⇌ L-Aspartate [cytosol_0] + H+ [cytosol_0]. Aspartate-H+ symport, encoded by fig|749537.3.peg.770.
- L-Aspartate [extracellular_0] + 3 H+ [extracellular_0] ⇌ L-Aspartate [cytosol_0] + 3 H+ [cytosol_0]. L-asparate transport via proton symport (3 H), encoded by (fig|749537.3.peg.4246) and (fig|749537.3.peg.4284).
- L-Aspartate [extracellular_0] + 2 H+ [extracellular_0] ⇌ L-Aspartate [cytosol_0] + 2 H+ [cytosol_0]. Aspartate transport via proton symport (2 H), encoded by (fig|749537.3.peg.577) or (fig|749537.3.peg.578).
- L-Alanine [extracellular_0] + H+ [extracellular_0] ⇌ L-Alanine [cytosol_0] + H+ [cytosol_0]. L-alanine transport in via proton symport, encoded by (fig|749537.3.peg.3095) or (fig|749537.3.peg.1797).
- H2O [cytosol_0] + ATP [cytosol_0] + Gly-Cys [extracellular_0] → ADP [cytosol_0] + Phosphate [cytosol_0] + H+ [cytosol_0] + Gly-Cys [cytosol_0]. Gly-Cys ABC transporters (EC 3.A.1.5.-), encoded by (fig|749537.3.peg.3281) or (fig|749537.3.peg.3283) or (fig|749537.3.peg.3282) or (fig|749537.3.peg.3875) or (fig|749537.3.peg.3285).
- H+ [extracellular_0] + Deoxyguanosine [extracellular_0] ⇌ H+ [cytosol_0] + Deoxyguanosine [cytosol_0]. deoxyguanosine transport in via proton symport, encoded by fig|749537.3.peg.4689.